Vitamin B6 metabolism in Salmonella enterica subsp enterica serovar Enteritidis str CDC 2010K 0899
Subsystem of AGORA2 Salmonella enterica subsp enterica serovar Enteritidis str CDC 2010K 0899, a genome-scale metabolic model of Salmonella enterica subsp enterica serovar Enteritidis str CDC 2010K 0899, version 2.01. It holds 13 reactions and 13 genes.

1. pyridoxine 5-phosphate synthase (PDX5PSYN), EC 2.6.99.2
   3-Amino-2-oxopropyl phosphate + 1-deoxy-D-xylulose 5-phosphate -> 2 H2O + H+ + Pyridoxine 5-phosphate + phosphate  (cytosol)
   Genes: 885385.3.4075.peg
   MetaNetX MNXR8716

2. Pyridoxine 5-Phosphate Oxidase (PDX5PO), EC 1.4.3.5
   O2 + Pyridoxine 5-phosphate -> Hydrogen peroxide + Pyridoxal 5-phosphate  (cytosol)
   Genes: 885385.3.2547.peg
   MetaNetX MNXR4138

3. Pyridoxal 5-Phosphate Phosphatase (PYDXPP), EC 3.1.3.74
   H2O + Pyridoxal 5-phosphate -> phosphate + Pyridoxal  (cytosol)
   Genes: 885385.3.356_16.peg or 885385.3.4748_16.peg
   Rhea 20536; KEGG R00173; MetaNetX MNXR103368

4. Pyridoxal Kinase (PYDXK), EC 2.7.1.35
   ATP + Pyridoxal -> ADP + H+ + Pyridoxal 5-phosphate  (cytosol)
   Genes: 885385.3.2549_11.peg or 885385.3.3981_11.peg
   Rhea 10227; KEGG R00174; MetaNetX MNXR103361

5. pyridoxine 5-phosphate oxidase (anaerboic (PDX5PO2), EC 1.4.3.5
   NAD+ + Pyridoxine 5-phosphate -> H+ + NADH + Pyridoxal 5-phosphate  (cytosol)

6. Erythronate 4-phosphate (4per) dehydrogenase (PERD), EC 1.1.1.290
   4-Phospho-D-erythronate + NAD+ <-> H+ + NADH + 2-Oxo-3-hydroxy-4-phosphobutanoate  (cytosol)
   Genes: 885385.3.584_3.peg
   MetaNetX MNXR4160

7. O-Phospho-4-hydroxy-L-threonine:2-oxoglutarate aminotransferase (OHPBAT), EC 2.6.1.52
   L-glutamate + 2-Oxo-3-hydroxy-4-phosphobutanoate <-> 2-Oxoglutarate + O-Phospho-4-hydroxy-L-threonine  (cytosol)
   Genes: 885385.3.4581.peg
   MetaNetX MNXR32039

8. 4-Hydroxy-L-threonine synthase (4HTHRS), EC 4.2.3.1
   H2O + O-Phospho-4-hydroxy-L-threonine -> 4-Hydroxy-L-threonine + phosphate  (cytosol)
   Genes: SEEE0899_RS32845
   MetaNetX MNXR239

9. NAD-dependent threonine 4-phosphate dehydrogenase (PHTHRDH), EC 1.1.1.262
   NAD+ + O-Phospho-4-hydroxy-L-threonine <-> 2-Amino-3-oxo-4-phosphonooxybutyrate + H+ + NADH  (cytosol)
   Genes: 885385.3.811_6.peg
   MetaNetX MNXR85368

10. Pyridoxine biosynthesis glutamine amidotransferase (PLPS), EC 2.4.2.-
   Glyceraldehyde 3-phosphate + L-glutamine + D-ribulose 5-phosphate(2-) -> L-glutamate + 3 H2O + H+ + phosphate + Pyridoxal 5-phosphate  (cytosol)
   MetaNetX MNXR79873

11. Pyridoxamine Kinase (PYDAMK), EC 2.7.1.35
   ATP + Pyridoxamine -> ADP + H+ + Pyridoxamine 5-phosphate  (cytosol)
   Genes: SEEE0899_RS36020 or SEEE0899_RS42740
   Rhea 25107; KEGG R02493; MetaNetX MNXR103357

12. Pyridoxamine 5-Phosphate Oxidase (PYAM5POr), EC 1.4.3.5
   H2O + O2 + Pyridoxamine 5-phosphate -> Hydrogen peroxide + Ammonium + Pyridoxal 5-phosphate  (cytosol)
   Genes: SEEE0899_RS36010
   MetaNetX MNXR84084

13. Pyridoxine Kinase (PYDXNK), EC 2.7.1.35
   ATP + Pyridoxine -> ADP + H+ + Pyridoxine 5-phosphate  (cytosol)
   Genes: SEEE0899_RS42740 or SEEE0899_RS36020
   Rhea 25111; KEGG R01909; MetaNetX MNXR103362